blankName (saracardoso/Metabolic_Models): Carnitine shuttle (cytosolic)
Organism: Homo sapiens
56 reactions and 3 genes.

1. MAR02591, EC 2.3.1.21
   CoA + O-acetylcarnitine -> acetyl-CoA + L-carnitine  (cytosol)
   Genes: CPT1A or CPT1C or CPT1B
   Evidence: PMID 14598172, 2351134, 6361812, 8132483 Closed in the default model.

2. MAR00159, EC 2.3.1.21
   butyryl-CoA + L-carnitine <-> CoA + O-butanoylcarnitine  (cytosol)
   Genes: CPT1A or CPT1C or CPT1B
   Evidence: PMID 12133002, 4475632, 5810070

3. MAR02599, EC 2.3.1.21
   CoA + malonyl-carnitin <-> L-carnitine + malonyl-CoA  (cytosol)
   Genes: CPT1A or CPT1C or CPT1B
   Evidence: PMID 1735445, 1988962, 2355017, 6361812, 7892212

4. MAR02602, EC 2.3.1.21
   CoA + dodecanoylcarnitine <-> lauroyl-CoA + L-carnitine  (cytosol)
   Genes: CPT1A or CPT1C or CPT1B

5. MAR02605, EC 2.3.1.21
   CoA + tridecanoylcarnitine <-> L-carnitine + tridecanoyl-CoA  (cytosol)
   Genes: CPT1A or CPT1C or CPT1B

6. MAR02611, EC 2.3.1.21
   (9E)-tetradecenoyl-CoA + L-carnitine <-> CoA + tetradecenoylcarnitine(5)  (cytosol)
   Genes: CPT1A or CPT1C or CPT1B

7. MAR02614, EC 2.3.1.21
   (7Z)-tetradecenoyl-CoA + L-carnitine <-> CoA + tetradecenoylcarnitine(7)  (cytosol)
   Genes: CPT1A or CPT1C or CPT1B

8. MAR02620, EC 2.3.1.21
   5-tetradecenoyl-CoA + L-carnitine <-> CoA + tetradecenoylcarnitine(9)  (cytosol)
   Genes: CPT1A or CPT1C or CPT1B

9. MAR02623, EC 2.3.1.21
   CoA + pentadecanoylcarnitine <-> L-carnitine + pentadecanoyl-CoA  (cytosol)
   Genes: CPT1A or CPT1C or CPT1B

10. MAR02633, EC 2.3.1.21
   7-hexadecenoyl-CoA + L-carnitine <-> CoA + hexadecenoylcarnitine(9)  (cytosol)
   Genes: CPT1A or CPT1C or CPT1B

11. MAR02642, EC 2.3.1.21
   CoA + heptadecanoylcarnitine <-> heptadecanoyl-CoA + L-carnitine  (cytosol)
   Genes: CPT1A or CPT1C or CPT1B

12. MAR02648, EC 2.3.1.21
   (10Z)-heptadecenoyl-CoA + L-carnitine <-> CoA + heptadecenoylcarnitine(7)  (cytosol)
   Genes: CPT1A or CPT1C or CPT1B

13. MAR02651, EC 2.3.1.21
   9-heptadecenoyl-CoA + L-carnitine <-> CoA + heptadecenoylcarnitine(8)  (cytosol)
   Genes: CPT1A or CPT1C or CPT1B

14. MAR02654, EC 2.3.1.21
   CoA + stearoylcarnitine <-> L-carnitine + stearoyl-CoA  (cytosol)
   Genes: CPT1A or CPT1C or CPT1B

15. MAR02657, EC 2.3.1.21
   (13Z)-octadecenoyl-CoA + L-carnitine <-> CoA + octadecenoylcarnitine(5)  (cytosol)
   Genes: CPT1A or CPT1C or CPT1B

16. MAR02660, EC 2.3.1.21
   CoA + octadecenoylcarnitine(7) <-> cis-vaccenoyl-CoA + L-carnitine  (cytosol)
   Genes: CPT1A or CPT1C or CPT1B

17. MAR02663, EC 2.3.1.21
   CoA + L-oleoylcarnitine <-> L-carnitine + oleoyl-CoA  (cytosol)
   Genes: CPT1A or CPT1C or CPT1B
   Evidence: PMID 1735445, 1988962, 2355017, 6361812, 7892212

18. MAR02666, EC 2.3.1.21
   (9E)-octadecenoyl-CoA + L-carnitine -> (9E)-octadecenoylcarnitine + CoA  (cytosol)
   Genes: CPT1A or CPT1C or CPT1B Closed in the default model.

19. MAR02669, EC 2.3.1.21
   (7Z)-octadecenoyl-CoA + L-carnitine <-> CoA + octadecenoylcarnitine(11)  (cytosol)
   Genes: CPT1A or CPT1C or CPT1B

20. MAR02672, EC 2.3.1.21
   (6Z,9Z)-octadecadienoyl-CoA + L-carnitine -> (6Z,9Z)-octadecadienoylcarnitine + CoA  (cytosol)
   Genes: CPT1A or CPT1C or CPT1B Closed in the default model.

21. MAR02675, EC 2.3.1.21
   CoA + nonadecanoylcarnitine <-> L-carnitine + nonadecanoyl-CoA  (cytosol)
   Genes: CPT1A or CPT1C or CPT1B

22. MAR02678, EC 2.3.1.21
   CoA + eicosanoylcarnitine <-> eicosanoyl-CoA + L-carnitine  (cytosol)
   Genes: CPT1A or CPT1C or CPT1B

23. MAR02681, EC 2.3.1.21
   (13Z)-eicosenoyl-CoA + L-carnitine <-> CoA + eicosenoylcarnitine(7)  (cytosol)
   Genes: CPT1A or CPT1C or CPT1B

24. MAR02684, EC 2.3.1.21
   (11Z)-eicosenoyl-CoA + L-carnitine <-> CoA + eicosenoylcarnitine(9)  (cytosol)
   Genes: CPT1A or CPT1C or CPT1B

25. MAR02687, EC 2.3.1.21
   9-eicosenoyl-CoA + L-carnitine <-> CoA + eicosenoylcarnitine(11)  (cytosol)
   Genes: CPT1A or CPT1C or CPT1B

26. MAR02690, EC 2.3.1.21
   (8Z,11Z)-eicosadienoyl-CoA + L-carnitine <-> (8Z,11Z)-eicosadienoylcarnitine + CoA  (cytosol)
   Genes: CPT1A or CPT1C or CPT1B

27. MAR02693, EC 2.3.1.21
   (5Z,8Z,11Z)-eicosatrienoyl-CoA + L-carnitine <-> (5Z,8Z,11Z)-eicosatrienoylcarnitine + CoA  (cytosol)
   Genes: CPT1A or CPT1C or CPT1B

28. MAR02699, EC 2.3.1.21
   CoA + heneicosanoylcarnitine <-> heneicosanoyl-CoA + L-carnitine  (cytosol)
   Genes: CPT1A or CPT1C or CPT1B

29. MAR02702, EC 2.3.1.21
   CoA + docosanoylcarnitine <-> docosanoyl-CoA + L-carnitine  (cytosol)
   Genes: CPT1A or CPT1C or CPT1B

30. MAR02705, EC 2.3.1.21
   (13Z)-docosenoyl-CoA + L-carnitine <-> CoA + docosenoylcarnitine  (cytosol)
   Genes: CPT1A or CPT1C or CPT1B

31. MAR02708, EC 2.3.1.21
   (11Z)-docosenoyl-CoA + L-carnitine <-> CoA + docosenoylcarnitine(11)  (cytosol)
   Genes: CPT1A or CPT1C or CPT1B

32. MAR02711, EC 2.3.1.21
   CoA + octadecatrienoylcarnitine <-> L-carnitine + linolenoyl-CoA  (cytosol)
   Genes: CPT1A or CPT1C or CPT1B

33. MAR02714, EC 2.3.1.21
   (6Z,9Z,12Z,15Z)-octadecatetraenoyl-CoA + L-carnitine <-> (6Z,9Z,12Z,15Z)-octadecatetraenoylcarnitine + CoA  (cytosol)
   Genes: CPT1A or CPT1C or CPT1B

34. MAR02717, EC 2.3.1.21
   (8Z,11Z,14Z,17Z)-eicosatetraenoyl-CoA + L-carnitine <-> (8Z,11Z,14Z,17Z)-eicosatetraenoylcarnitine + CoA  (cytosol)
   Genes: CPT1A or CPT1C or CPT1B

35. MAR02720, EC 2.3.1.21
   (5Z,8Z,11Z,14Z,17Z)-eicosapentaenoyl-CoA + L-carnitine <-> (5Z,8Z,11Z,14Z,17Z)-eicosapentaenoylcarnitine + CoA  (cytosol)
   Genes: CPT1A or CPT1C or CPT1B

36. MAR02726, EC 2.3.1.21
   (7Z,10Z,13Z,16Z,19Z)-docosapentaenoyl-CoA + L-carnitine <-> (7Z,10Z,13Z,16Z,19Z)-docosapentaenoylcarnitine + CoA  (cytosol)
   Genes: CPT1A or CPT1C or CPT1B

37. MAR02730, EC 2.3.1.21
   (4Z,7Z,10Z,13Z,16Z,19Z)-docosahexaenoyl-CoA + L-carnitine <-> CoA + docosahexaenoylcarnitine  (cytosol)
   Genes: CPT1A or CPT1C or CPT1B

38. MAR02733, EC 2.3.1.21
   (11Z,14Z,17Z)-eicosatrienoyl-CoA + L-carnitine <-> (11Z,14Z,17Z)-eicosatrienoylcarnitine + CoA  (cytosol)
   Genes: CPT1A or CPT1C or CPT1B

39. MAR02736, EC 2.3.1.21
   13,16,19-docosatrienoyl-CoA + L-carnitine <-> 13,16,19-docosatrienoylcarnitine + CoA  (cytosol)
   Genes: CPT1A or CPT1C or CPT1B

40. MAR02739, EC 2.3.1.21
   10,13,16,19-docosatetraenoyl-CoA + L-carnitine <-> 10,13,16,19-docosatetraenoylcarnitine + CoA  (cytosol)
   Genes: CPT1A or CPT1C or CPT1B

41. MAR02746, EC 2.3.1.21
   CoA + gamma-linolenoylcarnitine <-> gamma-linolenoyl-CoA + L-carnitine  (cytosol)
   Genes: CPT1A or CPT1C or CPT1B

42. MAR02755, EC 2.3.1.21
   arachidonyl-carnitine + CoA <-> arachidonyl-CoA + L-carnitine  (cytosol)
   Genes: CPT1A or CPT1C or CPT1B
   Evidence: PMID 1735445, 1988962, 2355017, 6361812, 7892212

43. MAR02759, EC 2.3.1.21
   (7Z,10Z,13Z,16Z)-docosatetraenoyl-CoA + L-carnitine <-> CoA + ocosatetraenoylcarnitine  (cytosol)
   Genes: CPT1A or CPT1C or CPT1B

44. MAR02762, EC 2.3.1.21
   (4Z,7Z,10Z,13Z,16Z)-docosapentaenoyl-CoA + L-carnitine <-> (4Z,7Z,10Z,13Z,16Z)-docosapentaenoylcarnitine + CoA  (cytosol)
   Genes: CPT1A or CPT1C or CPT1B

45. MAR02768, EC 2.3.1.21
   (11Z,14Z)-eicosadienoyl-CoA + L-carnitine <-> CoA + eicosadienoylcarnitine  (cytosol)
   Genes: CPT1A or CPT1C or CPT1B

46. MAR02771, EC 2.3.1.21
   (13Z,16Z)-docosadienoyl-CoA + L-carnitine <-> (13Z,16Z)-docosadienoylcarnitine + CoA + H+  (cytosol)
   Genes: CPT1A or CPT1C or CPT1B

47. MAR02774, EC 2.3.1.21
   10,13,16-docosatrienoyl-CoA + L-carnitine <-> 10,13,16-docosatrienoylcarnitine + CoA  (cytosol)
   Genes: CPT1A or CPT1C or CPT1B

48. MAR02877, EC 2.3.1.21
   12,15,18,21-tetracosatetraenoyl-CoA + L-carnitine <-> 12,15,18,21-tetracosatetraenoylcarnitine + CoA  (cytosol)
   Genes: CPT1A or CPT1C or CPT1B

49. MAR03521
   4(R),8-dimethyl-nonanoyl-CoA + L-carnitine <-> 4,8-dimethylnonanoylcarnitine + CoA  (cytosol)

50. MAR02594, EC 2.3.1.21
   CoA + O-propanoylcarnitine -> L-carnitine + propanoyl-CoA  (cytosol)
   Genes: CPT1A or CPT1C or CPT1B
   Evidence: PMID 12133002, 4475632, 5810070 Closed in the default model.

51. MAR02608, EC 2.3.1.21
   CoA + tetradecanoylcarnitine -> L-carnitine + myristoyl-CoA  (cytosol)
   Genes: CPT1A or CPT1C or CPT1B Closed in the default model.

52. MAR02626, EC 2.3.1.21
   CoA + L-palmitoylcarnitine -> L-carnitine + palmitoyl-CoA  (cytosol)
   Genes: CPT1A or CPT1C or CPT1B
   Evidence: PMID 1735445, 1988962, 2355017, 6361812, 7892212, 14517221, 9691089, 11790793, 14711372, 11356169, 9344464 Closed in the default model.

53. MAR02636, EC 2.3.1.21
   CoA + palmitoleoyl-carnitine -> L-carnitine + palmitoleoyl-CoA  (cytosol)
   Genes: CPT1A or CPT1C or CPT1B
   Evidence: PMID 1735445, 1988962, 2355017, 6361812, 7892212 Closed in the default model.

54. MAR02742, EC 2.3.1.21
   CoA + linoleic-carnitine -> L-carnitine + linoleoyl-CoA  (cytosol)
   Genes: CPT1A or CPT1C or CPT1B
   Evidence: PMID 1735445, 1988962, 2355017, 6361812, 7892212 Closed in the default model.

55. MAR02752, EC 2.3.1.21
   CoA + eicosatrienoylcarnitine -> dihomo-gamma-linolenoyl-CoA + L-carnitine  (cytosol)
   Genes: CPT1A or CPT1C or CPT1B Closed in the default model.

56. MAR03032, EC 2.3.1.21
   CoA + L-octanoylcarnitine -> L-carnitine + octanoyl-CoA  (cytosol)
   Genes: CPT1A or CPT1C or CPT1B
   Evidence: PMID 1735445, 1988962, 2355017, 6361812, 7892212 Closed in the default model.

Genes: CPT1A, CPT1C, CPT1B